One subsystem of Path2Models BMID000000142516, a genome-scale metabolic model of Thermus thermophilus JL-18: 2 reactions and 3 genes.
The model assigns no subsystems; reactions are grouped by the KEGG pathway of their KEGG reaction, so a group may be only a fragment of its pathway. Arrows are two-way because the pipeline did not curate directions.

1. Pyridoxal 5-phosphate synthase, EC 4.3.3.6
   H(+) + pyridoxal 5'-phosphate + 3 H2O + L-glutamate + phosphate <=> D-ribulose 5-phosphate(2-) + L-glutamine zwitterion + D-glyceraldehyde 3-phosphate  (intracellular)
   Genes: TtJL18_1341 or TtJL18_1357

2. O-Phospho-4-hydroxy-L-threonine phospho-lyase (adding water), EC 4.2.3.1
   H2O + 4-(phosphonooxy)-L-threonine <=> 4-hydroxy-L-threonine + phosphate  (intracellular)
   Genes: TtJL18_1587

Genes: TtJL18_1341, TtJL18_1357, TtJL18_1587

Subsystem: Vitamin B6 metabolism